bin12.fa_assembly.RAST.mdl (vicru93/Community-scale-metabolic-modelling-in-AD): Sulfur metabolism
Organism: an organism or community that the file does not name
3 reactions and 1 gene.
The model file names no subsystems; reactions are grouped by the subsystem or pathway that their identifiers have in BiGG, VMH, KEGG or MetaCyc, so a group may be only a fragment of its pathway.

1. adenosine 3',5'-bisphosphate,sulfite:oxidized-thioredoxin oxidoreductase (3'-phosphoadenosine-5'-phosphosulfate -forming), EC 1.8.4.8
   3-phosphoadenylylsulfate + trdrd => Adenosine 3-5-bisphosphate + H+ + Sulfite + trdox  (cytosol)
   Genes: bin12.fa_assembly.RAST.CDS.457
   KEGG R02021; MetaNetX MNXR102376

2. Sulfite:ferricytochrome-c oxidoreductase, EC 1.8.2.1
   2 Cytochrome c3+ + H2O + Sulfite => 2 Cytochrome c2+ + Sulfate + 3 H+  (cytosol)
   Rhea 14284; KEGG R00528; MetaNetX MNXR138974

3. L-homocysteine hydrogen-sulfide-lyase (deaminating; 2-oxobutanoate-forming), EC 4.4.1.2
   Homocysteine + H2O => H2S + NH3 + H+ + 2-Oxobutyrate  (cytosol)
   Rhea 14502, 14504; KEGG R01283; MetaNetX MNXR106902, MNXR139032